One subsystem of SRR9220435.asm1 (Gibbons-Lab/2021_microbiome_course_data), a genome-scale metabolic model of an organism or community that the file does not name: 3 reactions and 2 genes.
The model file names no subsystems; reactions are grouped by the subsystem or pathway that their identifiers have in BiGG, VMH, KEGG or MetaCyc, so a group may be only a fragment of its pathway.

1. Galactose-6-phosphate isomerase
   D-Galactose 6-phosphate ⇌ D-Tagatose 6-phosphate  (cytosol)

2. Galactose 1 phosphate uridylyltransferase, EC 2.7.7.10, 2.7.7.64
   Alpha-D-Galactose 1-phosphate + H+ + UTP ⇌ Diphosphate + UDPgalactose  (cytosol)
   Genes: k141_77_56

3. Raffinose galactohydrolase, EC 3.2.1.22
   H2O + Raffinose → D-Galactose + Sucrose  (cytosol)
   Genes: k141_103_10

Genes: k141_77_56, k141_103_10

Subsystem: Galactose metabolism